Cardiolipin Biosynthesis CL(a-13:0/a-25:0/a-25:0/a-17:0) (SMP0045027, PW045931)

Organism: Homo sapiens
Category: Disease

Reactions
1. NADH + Dihydroxyacetone phosphate + Hydrogen Ion => NAD + Glycerol 3-phosphate; catalyst: Glycerol-3-phosphate dehydrogenase [NAD(+)], cytoplasmic (GPD1)
2. Anteisotridecanoyl-CoA + Glycerol 3-phosphate => Coenzyme A + LPA(a-13:0/0:0); catalyst: Glycerol-3-phosphate acyltransferase 1, mitochondrial (GPAM)
3. Anteisopentacosanoyl-CoA + LPA(a-13:0/0:0) => Coenzyme A + PA(a-13:0/a-25:0); catalyst: 1-acyl-sn-glycerol-3-phosphate acyltransferase epsilon (AGPAT5)
4. Cytidine triphosphate + PA(a-13:0/a-25:0) => CDP-DG(a-13:0/a-25:0) + Pyrophosphate; catalyst: Phosphatidate cytidylyltransferase 2 (CDS2); EC 2.7.7.41
5. CDP-DG(a-13:0/a-25:0) + Glycerol 3-phosphate => PGP(a-13:0/a-25:0) + Cytidine monophosphate; catalyst: CDP-diacylglycerol--glycerol-3-phosphate 3-phosphatidyltransferase, mitochondrial (PGS1); EC 2.7.8.5
6. PGP(a-13:0/a-25:0) + Water => PG(a-13:0/a-25:0) + Phosphate; catalyst: Phosphatidylglycerophosphatase and protein-tyrosine phosphatase 1 (PTPMT1)
7. PG(a-13:0/a-25:0) + CDP-DG(a-25:0/a-17:0) => Cytidine monophosphate + CL(a-13:0/a-25:0/a-25:0/a-17:0); catalyst: Cardiolipin synthase (CRLS1)

Linked pathways
Glycolysis via Dihydroxyacetone phosphate

Proteins
Phosphatidate cytidylyltransferase 2 (CDS2, O95674); Cardiolipin synthase (CRLS1, Q9UJA2); CDP-diacylglycerol--glycerol-3-phosphate 3-phosphatidyltransferase, mitochondrial (PGS1, Q32NB8); Glycerol-3-phosphate acyltransferase 1, mitochondrial (GPAM, Q9HCL2); Glycerol-3-phosphate dehydrogenase [NAD(+)], cytoplasmic (GPD1, P21695); Phosphatidylglycerophosphatase and protein-tyrosine phosphatase 1 (PTPMT1, Q8WUK0); 1-acyl-sn-glycerol-3-phosphate acyltransferase epsilon (AGPAT5, Q9NUQ2)

Metabolites
Anteisopentacosanoyl-CoA; Anteisotridecanoyl-CoA; CDP-DG(a-13:0/a-25:0); CDP-DG(a-25:0/a-17:0); CL(a-13:0/a-25:0/a-25:0/a-17:0); Coenzyme A; Cytidine monophosphate; Cytidine triphosphate; Dihydroxyacetone phosphate; Glycerol 3-phosphate; Hydrogen Ion; LPA(a-13:0/0:0); NAD; NADH; PA(a-13:0/a-25:0); PG(a-13:0/a-25:0); PGP(a-13:0/a-25:0); Phosphate; Pyrophosphate; Water

Summary
Cardiolipin (CL) is an important component of the inner mitochondrial membrane where it constitutes about 20% of the total lipid composition. It is essential for the optimal function of numerous enzymes that are involved in mitochondrial energy metabolism. (Wikipedia) Cardiolipin biosynthesis occurs mainly in the mitochondria, but there also exists an alternative synthesis route for CDP-diacylglycerol that takes place in the endoplasmic reticulum. This second route may supplement this pathway. All membrane-localized enzymes are coloured dark green in the image. First, dihydroxyacetone phosphate (or glycerone phosphate) from glycolysis is used by the cytosolic enzyme glycerol-3-phosphate dehydrogenase [NAD(+)] to synthesize sn-glycerol 3-phosphate. Second, the mitochondrial outer membrane enzyme glycerol-3-phosphate acyltransferase esterifies an acyl-group to the sn-1 position of sn-glycerol 3-phosphate to form 1-acyl-sn-glycerol 3-phosphate (lysophosphatidic acid or LPA). Third, the enzyme 1-acyl-sn-glycerol-3-phosphate acyltransferase converts LPA into phosphatidic acid (PA or 1,2-diacyl-sn-glycerol 3-phosphate) by esterifying an acyl-group to the sn-2 position of the glycerol backbone. PA is then transferred to the inner mitochondrial membrane to continue cardiolipin synthesis. Fourth, magnesium-dependent phosphatidate cytidylyltransferase catalyzes the conversion of PA into CDP-diacylglycerol. Fifth, CDP-diacylglycerol--glycerol-3-phosphate 3-phosphatidyltransferase synthesizes phosphatidylglycerophosphate (PGP). Sixth, phosphatidylglycerophosphatase and protein-tyrosine phosphatase dephosphorylates PGP to form phosphatidylglycerol (PG). Last, cardiolipin synthase catalyzes the synthesis of cardiolipin by transferring a phosphatidyl group from a second CDP-diacylglycerol to PG. It requires a divalent metal cation cofactor. Newly synthesized cardiolipins undergo remodeling, a process carried out by the enzyme tafazzin. A mutated tafazzin gene disrupts this post-synthetic remodeling and causes Barth syndrome (BTHS), an X-linked human disease (PMID: 16973164). BTHS patients seem to lack acyl specificity and consequently, many potential cardiolipin species can exist (PMID: 16226238).

References
PMID 16678169, PMID 21173190, PMID 22409430, PMID 18238778, PMID 16460752, PMID 24549054, PMID 7772607, PMID 14702039, PMID 17974005